One subsystem of MAG4 (Sahak212/metabolic_models), a genome-scale metabolic model of an organism or community that the file does not name: 3 reactions and 5 genes.

reaction | equation | compartment | EC | gene rule | PMID
L-Phenylalanine:2-oxoglutarate aminotransferase | 2-Oxoglutarate + L-Phenylalanine <=> L-Glutamate + Phenylpyruvate | cytosol | 2.6.1.1, 2.6.1.57, 2.6.1.27 | contig_2_629417_630523 or contig_4_66161_64986 or contig_4_67577_66426 or contig_4_1493934_1492810 | -
(S)-Lactate:NAD+ oxidoreductase | NAD + L-Lactate <=> H+ + Pyruvate + NADH | cytosol | 1.1.1.27 | contig_4_597085_596168 | -
3-Mercaptolactate:NAD+ oxidoreductase | NAD + 3-Mercaptolactate <=> H+ + NADH + Mercaptopyruvate | cytosol | 1.1.1.27 | contig_4_597085_596168 | -

Genes: contig_2_629417_630523, contig_4_66161_64986, contig_4_67577_66426, contig_4_1493934_1492810, contig_4_597085_596168

Subsystem: L-histidine degradation V